# Aminobenzoate degradation - Streptococcus equi subsp. zooepidemicus CY
KEGG pathway sequ00627
Organism: Streptococcus equi subsp. zooepidemicus CY (Prokaryotes > Bacteria > Bacilli > Streptococcus)
The steps and any description are KEGG's general ones. This genome's genes are matched to them by orthology.
Class: Metabolism > Xenobiotics biodegradation and metabolism

Reactions:
Benzoyl phosphate => Benzoate. Benzoyl phosphate + H2O <=> Benzoate + Orthophosphate (R01421, EC 3.6.1.7). Catalysed by acylphosphatase: Q426_00580.
Benzamide => Benzoate. Benzamide + H2O <=> Benzoate + Ammonia (R05590, EC 3.5.1.4). Catalysed by amidase: Q426_03285.
3-Hydroxy-5-oxohexanoate => 3-Hydroxy-5-oxohexanoyl-CoA. 3-Hydroxy-5-oxohexanoate + Acetyl-CoA <=> 3-Hydroxy-5-oxohexanoyl-CoA + Acetate (R07832, EC 2.8.3.8). Catalysed by acetate CoA/acetoacetate CoA-transferase alpha subunit: Q426_01645; acetate CoA/acetoacetate CoA-transferase beta subunit: Q426_01650.
